One subsystem of filtered-Reactions.tbl (DriesClose/Validation-PaRMMoSaHN), a genome-scale metabolic model of an organism or community that the file does not name: 5 reactions and 3 genes.

reaction | equation | compartment | EC | gene rule | PMID
ATP:L-xylulose 1-phosphotransferase | ATP + L-Lyxulose -> H+ + ADP + L-Xylulose 1-phosphate | cytosol | 2.7.1.5 | BPNJPA_12235 or BPNJPA_12600 | -
L-Rhamnose ketol-isomerase | L-Rhamnose <-> L-Rhamnulose | cytosol | 5.3.1.14 | BPNJPA_12595 | -
ATP:L-rhamnulose 1-phosphotransferase | ATP + L-Rhamnulose -> H+ + ADP + L-Rhamnulose 1-phosphate | cytosol | 2.7.1.5 | BPNJPA_12235 or BPNJPA_12600 | -
L-Rhamnose ketol-isomerase | beta-L-Rhamnose <-> L-Rhamnulose | cytosol | 5.3.1.14 | BPNJPA_12595 | -
L-Rhamnose ketol-isomerase | alpha-L-Rhamnose <-> L-Rhamnulose | cytosol | 5.3.1.14 | BPNJPA_12595 | -

Subsystem: L-rhamnose degradation I